Cardiolipin Biosynthesis CL(15:0/i-15:0/16:0/23:0) (SMP0222862)

Organism: Homo sapiens
Category: Metabolite Pathway / Metabolic

Description:
Cardiolipin (CL) is an important component of the inner mitochondrial membrane where it constitutes about 20% of the total lipid composition. It is essential for the optimal function of numerous enzymes that are involved in mitochondrial energy metabolism (Wikipedia). Cardiolipin biosynthesis occurs mainly in the mitochondria, but there also exists an alternative synthesis route for CDP-diacylglycerol that takes place in the endoplasmic reticulum. This second route may supplement this pathway. All membrane-localized enzymes are coloured dark green in the image. First, dihydroxyacetone phosphate (or glycerone phosphate) from glycolysis is used by the cytosolic enzyme glycerol-3-phosphate dehydrogenase [NAD(+)] to synthesize sn-glycerol 3-phosphate. Second, the mitochondrial outer membrane enzyme glycerol-3-phosphate acyltransferase esterifies an acyl-group to the sn-1 position of sn-glycerol 3-phosphate to form 1-acyl-sn-glycerol 3-phosphate (lysophosphatidic acid or LPA). Third, the enzyme 1-acyl-sn-glycerol-3-phosphate acyltransferase converts LPA into phosphatidic acid (PA or 1,2-diacyl-sn-glycerol 3-phosphate) by esterifying an acyl-group to the sn-2 position of the glycerol backbone. PA is then transferred to the inner mitochondrial membrane to continue cardiolipin synthesis. Fourth, magnesium-dependent phosphatidate cytidylyltransferase catalyzes the conversion of PA into CDP-diacylglycerol. Fifth, CDP-diacylglycerol--glycerol-3-phosphate 3-phosphatidyltransferase synthesizes phosphatidylglycerophosphate (PGP). Sixth, phosphatidylglycerophosphatase and protein-tyrosine phosphatase dephosphorylates PGP to form phosphatidylglycerol (PG). Last, cardiolipin synthase catalyzes the synthesis of cardiolipin by transferring a phosphatidyl group from a second CDP-diacylglycerol to PG. It requires a divalent metal cation cofactor.

Proteins:
Glycerol-3-phosphate dehydrogenase [NAD(+)], cytoplasmic (GPD1, P21695); 1-Acyl-sn-glycerol-3-phosphate acyltransferase epsilon (AGPAT5, Q9NUQ2); Phosphatidate cytidylyltransferase 2 (CDS2, O95674); CDP-diacylglycerol--glycerol-3-phosphate 3-phosphatidyltransferase, mitochondrial (PGS1, Q32NB8); Phosphatidylglycerophosphatase and protein-tyrosine phosphatase 1 (PTPMT1, Q8WUK0); Cardiolipin synthase (CRLS1, Q9UJA2); Glycerol-3-phosphate acyltransferase

Genes in the diagram:
GPAM

Metabolites:
CDP-DG(15:0/15:0); Coenzyme A; Cytidine monophosphate; Cytidine triphosphate; Dihydroxyacetone phosphate; Glycerol 3-phosphate; Hydrogen Ion; LysoPA(15:0/0:0); NAD; NADH; Oleoyl-CoA; PA(15:0/15:0); PG(16:0/16:0); PGP(15:0/15:0); Phosphate; Pyrophosphate; Tetradecanoyl-CoA ; Water

Reactions among these elements:
1. Dihydroxyacetone phosphate + NADH => Glycerol 3-phosphate + NAD; catalysed by Glycerol-3-phosphate dehydrogenase [NAD(+)], cytoplasmic (GPD1)
2. CDP-DG(15:0/15:0) + Glycerol 3-phosphate => PGP(15:0/15:0) + Cytidine monophosphate; catalysed by CDP-diacylglycerol--glycerol-3-phosphate 3-phosphatidyltransferase, mitochondrial

References:
PMID 16678169, PMID 21173190, PMID 22409430, PMID 18238778, PMID 24549054, PMID 7772607, PMID 14702039, PMID 17974005